SRR9205626.asm1 (Gibbons-Lab/2021_microbiome_course_data): Nucleotide Metabolism
Organism: an organism or community that the file does not name
47 reactions and 20 genes.
The model file names no subsystems; reactions are grouped by the subsystem or pathway that their identifiers have in BiGG, VMH, KEGG or MetaCyc, so a group may be only a fragment of its pathway.

1. Adenylate kinase (Inorganic triphosphate), EC 2.7.4.3
   AMP + Inorganic triphosphate <=> ADP + Diphosphate  (cytosol)
   Genes: k141_78_58

2. Adenylate kinase (Inorganic triphosphate)
   AMP + Inorganic triphosphate <=> ADP + Diphosphate  (cytosol)
   Genes: k141_78_58

3. NCAIR synthetase and NCAIR mutase
   5-amino-1-(5-phospho-D-ribosyl)imidazole + ATP + Bicarbonate => 5-amino-1-(5-phospho-D-ribosyl)imidazole-4-carboxylate + ADP + H+ + Phosphate  (cytosol)
   Genes: k141_10_55

4. Aspartate carbamoyltransferase
   L-Aspartate + Carbamoyl phosphate => N-Carbamoyl-L-aspartate + H+ + Phosphate  (cytosol)
   Genes: k141_51_350

5. ATP pyridoxal 5'-phosphotransferase
   ATP + Pyridoxamine => ADP + Pyridoxamine 5'-phosphate + H+  (cytosol)
   Genes: k141_106_149

6. DTTP cytidine 5'-phosphotransferase
   Cytidine + DTTP <=> CMP + DTDP + H+  (cytosol)
   Genes: k141_71_83

7. CMP deaminase, EC 3.5.4.12
   CMP + H2O + H+ => Ammonium + UMP  (cytosol)
   Genes: k141_12_94 or k141_13_38

8. CTP synthase  NH3, EC 6.3.4.2
   ATP + Ammonium + UTP => ADP + CTP + 2 H+ + Phosphate  (cytosol)
   Genes: k141_51_185

9. Cytidine kinase (ATP)
   ATP + Cytidine => ADP + CMP + H+  (cytosol)
   Genes: k141_71_83

10. Cytidine kinase (GTP)
   Cytidine + GTP => CMP + GDP + H+  (cytosol)
   Genes: k141_71_83

11. Cytidylate kinase (dCMP,dGTP)
   Cytidine + DGTP <=> CMP + DGDP + H+  (cytosol)
   Genes: k141_71_83

12. DATP cytidine 5'-phosphotransferase
   Cytidine + DATP => CMP + DADP + H+  (cytosol)
   Genes: k141_71_83

13. DATP uridine 5'-phosphotransferase
   DATP + Uridine => DADP + UMP + H+  (cytosol)
   Genes: k141_71_83

14. DCTP cytidine 5'-phosphotransferase
   Cytidine + DCTP => CMP + DCDP + H+  (cytosol)
   Genes: k141_71_83

15. DGTP uridine 5'-phosphotransferase
   DGTP + Uridine => DGDP + UMP + H+  (cytosol)
   Genes: k141_71_83

16. Dihydoorotic acid dehydrogenase NAD
   (S)-Dihydroorotate + NAD+ => H+ + NADH + Orotate  (cytosol)
   Genes: k141_86_87 or (k141_106_7 and k141_106_8)

17. Deoxyribokinase
   ATP + Deoxyribose => 2-Deoxy-D-ribose 5-phosphate + ADP + H+  (cytosol)
   Genes: k141_10_362

18. DTTP uridine 5'-phosphotransferase
   DTTP + Uridine => DTDP + UMP + H+  (cytosol)
   Genes: k141_71_83

19. DUTP cytidine 5'-phosphotransferase
   Cytidine + DUTP => CMP + DUDP + H+  (cytosol)
   Genes: k141_71_83

20. DUTP diphosphatase
   DUTP + H2O => DUMP + Diphosphate + H+  (cytosol)
   Genes: k141_79_13

21. 5'-nucleotidase (dUMP)
   DUMP + H2O => Deoxyuridine + Phosphate  (cytosol)
   Genes: k141_10_33 or k141_84_62

22. Deoxyuridine kinase (ATP:Deoxyuridine)
   ATP + Deoxyuridine => ADP + DUMP + H+  (cytosol)
   Genes: k141_84_62

23. Deoxyuridine phosphorylase
   Deoxyuridine + Phosphate <=> 2-Deoxy-D-ribose 1-phosphate + Uracil  (cytosol)
   Genes: k141_34_96

24. Purine-nucleoside phosphorylase (Deoxyadenosine)
   Deoxyadenosine + Phosphate <=> 2-Deoxy-D-ribose 1-phosphate + Adenine  (cytosol)
   Genes: k141_34_96

25. Purine-nucleoside phosphorylase (Deoxyguanosine)
   Deoxyguanosine + Phosphate <=> 2-Deoxy-D-ribose 1-phosphate + Guanine  (cytosol)
   Genes: k141_34_96

26. Purine-nucleoside phosphorylase (Deoxyinosine)
   Deoxyinosine + Phosphate <=> 2-Deoxy-D-ribose 1-phosphate + Hypoxanthine  (cytosol)
   Genes: k141_34_96

27. Purine-nucleoside phosphorylase (Inosine)
   Inosine + Phosphate <=> Hypoxanthine + Alpha-D-Ribose 1-phosphate  (cytosol)
   Genes: k141_34_96

28. Purine-nucleoside phosphorylase (Adenosine)
   Adenosine + Phosphate <=> Adenine + Alpha-D-Ribose 1-phosphate  (cytosol)
   Genes: k141_34_96

29. Purine-nucleoside phosphorylase (Xanthosine)
   Phosphate + Xanthosine <=> Alpha-D-Ribose 1-phosphate + Xanthine  (cytosol)
   Genes: k141_34_96

30. DUTP uridine 5'-phosphotransferase
   DUTP + Uridine => DUDP + UMP + H+  (cytosol)
   Genes: k141_71_83

31. Glutamyl-tRNA synthetase
   ATP + L-Glutamate + TRNA (Glu) => AMP + L-Glutamyl-tRNA(Glu) + Diphosphate  (cytosol)
   Genes: k141_56_9

32. 5-Methylcytosine aminohydrolase, EC 3.5.4.1
   5-Methylcytosine + H2O + H+ => Ammonium + Thymine  (cytosol)
   Genes: k141_84_105

33. Nucleoside triphosphate pyrophosphorylase (ditp)
   DITP(4-) + H2O => DIMP C10H12N4O7P + Diphosphate + H+  (cytosol)
   Genes: k141_74_149

34. Nucleoside triphosphate pyrophosphorylase (xtp)
   H2O + XTP => Diphosphate + Xanthosine 5'-phosphate + H+  (cytosol)
   Genes: k141_74_149

35. Nucleoside triphosphate pyrophosphorylase (dgtp)
   DGTP + H2O => DGMP + Diphosphate + H+  (cytosol)
   Genes: k141_74_149

36. Nucleoside triphosphate pyrophosphorylase (gtp)
   GTP + H2O => GMP + Diphosphate + H+  (cytosol)
   Genes: k141_74_149

37. Nucleoside triphosphate pyrophosphorylase (utp)
   H2O + UTP => Diphosphate + UMP + H+  (cytosol)
   Genes: k141_74_149

38. Nucleoside triphosphate pyrophosphorylase (itp)
   H2O + ITP => IMP + Diphosphate + H+  (cytosol)
   Genes: k141_74_149

39. Purine-nucleoside phosphorylase (Guanosine)
   Guanosine + Phosphate => Guanine + Alpha-D-Ribose 1-phosphate  (cytosol)
   Genes: k141_34_96

40. Thymidine kinase (ATP:thymidine)
   ATP + Thymidine => ADP + DTMP + H+  (cytosol)
   Genes: k141_84_62

41. UTP cytidine 5'-phosphotransferase
   Cytidine + UTP => CMP + UDP + H+  (cytosol)
   Genes: k141_71_83

42. DCTP uridine 5'-phosphotransferase
   DCTP + Uridine => DCDP + UMP + H+  (cytosol)
   Genes: k141_71_83

43. UTP uridine 5'-phosphotransferase
   Uridine + UTP => UDP + UMP + H+  (cytosol)
   Genes: k141_71_83

44. Uridine kinase (ATP:Uridine)
   ATP + Uridine => ADP + UMP + H+  (cytosol)
   Genes: k141_71_83

45. Uridine kinase (GTP:Uridine)
   GTP + Uridine => GDP + UMP + H+  (cytosol)
   Genes: k141_71_83

46. Uridine kinase (ITP:Uridine)
   ITP + Uridine => IDP + UMP + H+  (cytosol)
   Genes: k141_71_83

47. ITP cytidine 5'-phosphotransferase
   Cytidine + ITP => CMP + IDP + H+  (cytosol)
   Genes: k141_36_126